Fatty acid biosynthesis in Saccharomyces cerevisiae S288C
Subsystem of RM11 (cdanielmachado/yeast_36_strains), a genome-scale metabolic model of Saccharomyces cerevisiae S288C. It holds 24 reactions and 12 genes.
The model file names no subsystems; reactions are grouped by the subsystem or pathway that their identifiers have in BiGG, VMH, KEGG or MetaCyc, so a group may be only a fragment of its pathway.

reaction | equation | compartment | EC | gene rule | PMID
Myristicoyl CoA desaturase  n C140CoA   n C141CoA | H+ + NADPH + O2 + Tetradecanoyl-CoA (n-C14:0CoA) -> 2 H2O + NADP+ + Tetradecenoyl-CoA (n-C14:1CoA) | cytosol | 1.14.19.1 | - | -
Oleoyl CoA desaturase  n C181CoA   n C182CoA | H+ + NADPH + O2 + Octadecenoyl-CoA (n-C18:1CoA) -> 2 H2O + NADP+ + Octadecynoyl CoA n C182CoA | cytosol | - | - | -
Fatty acid  CoA ligase  octadecynoate | ATP + CoA + Octadecadienoate n C182 <-> AMP + Octadecynoyl CoA n C182CoA + Diphosphate | cytosol | - | FAA4 or FAA1 or FAA3 | -
Fatty acid  CoA ligase  decanoate   peroxisomal | ATP + CoA + Decanoate (n-C10:0) <-> AMP + Decanoyl-CoA (n-C10:0CoA) + Diphosphate | peroxisome/glyoxysome | 6.2.1.3 | FAA2 | -
Fatty acid  CoA ligase  dodecanoate   peroxisomal | ATP + CoA + Dodecanoate (n-C12:0) <-> AMP + Dodecanoyl-CoA (n-C12:0CoA) + Diphosphate | peroxisome/glyoxysome | 6.2.1.3 | FAA2 | -
Fatty acid  CoA ligase  tetradecanoate   peroxisomal | ATP + CoA + Tetradecanoate (n-C14:0) <-> AMP + Diphosphate + Tetradecanoyl-CoA (n-C14:0CoA) | peroxisome/glyoxysome | - | FAA2 | -
Fatty acid  CoA ligase  tetradecenoate   peroxisomal | ATP + CoA + Tetradecenoate (n-C14:1) <-> AMP + Diphosphate + Tetradecenoyl-CoA (n-C14:1CoA) | peroxisome/glyoxysome | 6.2.1.3 | FAA2 | -
Fatty acid  CoA ligase  hexadecanoate   peroxisomal | ATP + CoA + Hexadecanoate (n-C16:0) <-> AMP + Palmitoyl-CoA (n-C16:0CoA) + Diphosphate | peroxisome/glyoxysome | 6.2.1.3 | FAA2 | -
Fatty acid  CoA ligase  hexadecenoate   peroxisomal | ATP + CoA + Hexadecenoate (n-C16:1) <-> AMP + Hexadecenoyl-CoA (n-C16:1CoA) + Diphosphate | peroxisome/glyoxysome | - | FAA2 | -
Fatty acid  CoA ligase  n C240   peroxisomal | ATP + CoA + Tetracosanoate n C240 <-> AMP + Diphosphate + Tetracosanoyl CoA n C240CoA | peroxisome/glyoxysome | - | FAT1 | -
Fatty acid  CoA ligase  n C260   peroxisomal | ATP + CoA + Hexacosanoate n C260 <-> AMP + Hexacosanoyl CoA n C260CoA + Diphosphate | peroxisome/glyoxysome | - | FAT1 | -
Fatty acid  CoA ligase  octanoate   peroxisomal | ATP + CoA + Octanoate (n-C8:0) <-> AMP + Octanoyl-CoA (n-C8:0CoA) + Diphosphate | peroxisome/glyoxysome | 6.2.1.3 | FAA2 | -
Fatty acid synthase  n C141 | Dodecanoate (n-C12:0) + 4 H+ + Malonyl CoA + 3 NADPH + O2 -> CO2 + CoA + 3 H2O + 3 NADP+ + Tetradecenoate (n-C14:1) | cytosol | - | ELO1 | -
Acetyl CoA ACP transacylase | Acyl carrier protein + Acetyl-CoA <-> Acetyl-ACP + CoA | mitochondria | 2.3.1.-, 2.3.1.179, 2.3.1.180 | ETR1 and HTD2 and ACP1 and CEM1 and MCT1 and OAR1 | -
Fatty acyl ACP synthase  n C80ACP   mitochondrial  lumped reaction | Acetyl-ACP + 9 H+ + 3 Malonyl-[acyl-carrier protein] + 6 NADPH -> 3 Acyl carrier protein + 3 CO2 + 3 H2O + 6 NADP+ + Octanoyl-ACP (n-C8:0ACP) | mitochondria | - | ETR1 and HTD2 and ACP1 and CEM1 and MCT1 and OAR1 | -
Fatty acyl ACP synthase  n C100ACP   mitochondrial | 3 H+ + Malonyl-[acyl-carrier protein] + 2 NADPH + Octanoyl-ACP (n-C8:0ACP) -> Acyl carrier protein + CO2 + Decanoyl-ACP (n-C10:0ACP) + H2O + 2 NADP+ | mitochondria | - | ETR1 and HTD2 and ACP1 and CEM1 and MCT1 and OAR1 | -
Fatty acyl ACP synthase  n C120ACP   mitochondrial | Decanoyl-ACP (n-C10:0ACP) + 3 H+ + Malonyl-[acyl-carrier protein] + 2 NADPH -> Acyl carrier protein + CO2 + Dodecanoyl-ACP (n-C12:0ACP) + H2O + 2 NADP+ | mitochondria | - | ETR1 and HTD2 and ACP1 and CEM1 and MCT1 and OAR1 | -
Fatty acyl ACP synthase  n C140ACP   mitochondrial | Dodecanoyl-ACP (n-C12:0ACP) + 3 H+ + Malonyl-[acyl-carrier protein] + 2 NADPH -> Acyl carrier protein + CO2 + H2O + Myristoyl-ACP (n-C14:0ACP) + 2 NADP+ | mitochondria | - | ETR1 and HTD2 and ACP1 and CEM1 and MCT1 and OAR1 | -
Fatty acyl ACP synthase  n C160ACP   mitochondrial | 3 H+ + Malonyl-[acyl-carrier protein] + Myristoyl-ACP (n-C14:0ACP) + 2 NADPH -> Acyl carrier protein + CO2 + H2O + 2 NADP+ + Palmitoyl-ACP (n-C16:0ACP) | mitochondria | - | ETR1 and HTD2 and ACP1 and CEM1 and MCT1 and OAR1 | -
Fatty acyl ACP synthase  n C180ACP   mitochondrial | 3 H+ + Malonyl-[acyl-carrier protein] + 2 NADPH + Palmitoyl-ACP (n-C16:0ACP) -> Acyl carrier protein + CO2 + H2O + 2 NADP+ + Octadecanoyl-ACP (n-C18:0ACP) | mitochondria | - | ETR1 and HTD2 and ACP1 and CEM1 and MCT1 and OAR1 | -
Fatty acyl ACP synthase  n C181ACP   mitochondrial | 4 H+ + Malonyl-[acyl-carrier protein] + 3 NADPH + O2 + Palmitoyl-ACP (n-C16:0ACP) -> Acyl carrier protein + CO2 + 3 H2O + 3 NADP+ + Cis-octadec-11-enoyl-[acyl-carrier protein] (n-C18:1) | mitochondria | - | ETR1 and HTD2 and ACP1 and CEM1 and MCT1 and OAR1 | -
Fatty acyl ACP synthase  n C182ACP   mitochondrial | 5 H+ + Malonyl-[acyl-carrier protein] + 4 NADPH + 2 O2 + Palmitoyl-ACP (n-C16:0ACP) -> Acyl carrier protein + CO2 + 5 H2O + 4 NADP+ + Octadecynoyl ACP n C182ACP | mitochondria | - | ETR1 and HTD2 and ACP1 and CEM1 and MCT1 and OAR1 | -
Fatty acyl ACP synthase  n C161ACP   mitochondrial | 4 H+ + Malonyl-[acyl-carrier protein] + Myristoyl-ACP (n-C14:0ACP) + 3 NADPH + O2 -> Acyl carrier protein + CO2 + 3 H2O + Cis-hexadec-9-enoyl-[acyl-carrier protein] (n-C16:1) + 3 NADP+ | mitochondria | - | ETR1 and HTD2 and ACP1 and CEM1 and MCT1 and OAR1 | -
Fatty acyl ACP synthase  n C141ACP   mitochondrial | Dodecanoyl-ACP (n-C12:0ACP) + 4 H+ + Malonyl-[acyl-carrier protein] + 3 NADPH + O2 -> Acyl carrier protein + CO2 + 3 H2O + 3 NADP+ + Cis-tetradec-7-enoyl-[acyl-carrier protein] (n-C14:1) | mitochondria | - | ETR1 and HTD2 and ACP1 and CEM1 and MCT1 and OAR1 | -

Genes: ETR1, HTD2, ACP1, CEM1, MCT1, OAR1, FAA2, FAA4, FAA1, FAA3, FAT1, ELO1